Fluorobenzoate degradation in Azotobacter vinelandii CA
Subsystem of Path2Models BMID000000142427, a genome-scale metabolic model of Azotobacter vinelandii CA. It holds 10 reactions and 6 genes.
The model assigns no subsystems; reactions are grouped by the KEGG pathway of their KEGG reaction, so a group may be only a fragment of its pathway. Arrows are two-way because the pipeline did not curate directions.

- H2O + 4-Fluoromuconolactone <-> 2 H(+) + maleylacetate + fluoride in the intracellular. 4-fluoromuconolactone lactonohydrolase (EC 3.1.1.45), encoded by AvCA_19040 or AvCA_37970.
- H2O + 5-Fluoromuconolactone <-> 2 H(+) + maleylacetate + fluoride in the intracellular. 5-fluoromuconolactone lactonohydrolase (EC 3.1.1.45), encoded by AvCA_19040 or AvCA_37970.
- H(+) + NADH(2-) + dioxygen + 3-fluorobenzoate <-> NAD(+) + 5-Fluorocyclohexadiene-cis,cis-1,2-diol-1-carboxylate in the intracellular. 3-fluorobenzoate,NADH:oxygen oxidoreductase (1,2-hydroxylating) (EC 1.14.12.10), encoded by AvCA_08590 or AvCA_08600 or AvCA_08610.
- H(+) + NAD(+) + 5-Fluorocyclohexadiene-cis,cis-1,2-diol-1-carboxylate <-> H(+) + NADH(2-) + CO(2) + 4-Fluorocatechol in the intracellular. 5-Fluorocyclohexadiene-cis,cis-1,2-diol-1-carboxylate:NAD+oxidoreductase (decarboxylating) (EC 1.3.1.25), encoded by AvCA_08620.
- H(+) + NAD(+) + 4-Fluorocyclohexadiene-cis,cis-1,2-diol-1-carboxylate <-> H(+) + NADH(2-) + CO(2) + 4-Fluorocatechol in the intracellular. 4-fluorocyclohexadiene-cis,cis-1,2-diol-1-carboxylate:NAD+oxidoreductase (decarboxylating) (EC 1.3.1.25), encoded by AvCA_08620.
- H(+) + NAD(+) + 3-Fluorocyclohexadiene-cis,cis-1,2-diol-1-carboxylate <-> H(+) + NADH(2-) + CO(2) + 3-fluorocatechol in the intracellular. 3-fluorocyclohexadiene-cis,cis-1,2-diol-1-carboxylate:NAD+oxidoreductase (decarboxylating) (EC 1.3.1.25), encoded by AvCA_08620.
- H(+) + NADH(2-) + dioxygen + 4-fluorobenzoate <-> NAD(+) + 4-Fluorocyclohexadiene-cis,cis-1,2-diol-1-carboxylate in the intracellular. 4-fluorobenzoate,NADH:oxygen oxidoreductase (1,2-hydroxylating) (EC 1.14.12.10), encoded by AvCA_08590 or AvCA_08600 or AvCA_08610.
- H(+) + NADH(2-) + dioxygen + 2-fluorobenzoate <-> NAD(+) + 2-Fluorocyclohexadiene-cis,cis-1,2-diol-1-carboxylate in the intracellular. 2-fluorobenzoate,NADH:oxygen oxidoreductase (1,2-hydroxylating) (EC 1.14.12.10), encoded by AvCA_08590 or AvCA_08600 or AvCA_08610.
- H(+) + NADH(2-) + dioxygen + 2-fluorobenzoate <-> NAD(+) + 6-Fluorocyclohexadiene-cis,cis-1,2-diol-1-carboxylate in the intracellular. 2-fluorobenzoate,NADH:oxygen oxidoreductase (1,2-hydroxylating) (EC 1.14.12.10), encoded by AvCA_08590 or AvCA_08600 or AvCA_08610.
- H(+) + NADH(2-) + dioxygen + 3-fluorobenzoate <-> NAD(+) + 3-Fluorocyclohexadiene-cis,cis-1,2-diol-1-carboxylate in the intracellular. 3-fluorobenzoate,NADH:oxygen oxidoreductase (1,2-hydroxylating) (EC 1.14.12.10), encoded by AvCA_08590 or AvCA_08600 or AvCA_08610.

Genes: AvCA_19040, AvCA_37970, AvCA_08590, AvCA_08600, AvCA_08610, AvCA_08620